Folate metabolism in Escherichia coli P0304816 7
Subsystem of AGORA2 Escherichia coli P0304816 7, a genome-scale metabolic model of Escherichia coli P0304816 7, version 2.01. It holds 24 reactions and 19 genes.

1. 4-amino-4-deoxychorismate synthase, EC 2.6.1.85
   chorismate + L-glutamine -> 4-amino-4-deoxychorismate + L-glutamate  (cytosol)
   Genes: 1116183.3.1932_22.peg or 1116183.3.3633_21.peg

2. 4-aminobenzoate synthase, EC 4.1.3.38
   4-amino-4-deoxychorismate -> 4-Aminobenzoate + H+ + Pyruvate  (cytosol)
   Genes: 1116183.3.1109.peg

3. dihydropteroate synthase, EC 2.5.1.15
   2-Amino-4-hydroxy-6-hydroxymethyl-7,8-dihydropteridine + 4-Aminobenzoate -> Dihydropteroate + H2O  (cytosol)
   Genes: ECP03048167_RS17620

4. dihydrofolate synthase, EC 6.3.2.12
   ATP + Dihydropteroate + L-glutamate -> ADP + 7,8-Dihydrofolate + H+ + phosphate  (cytosol)
   Genes: 1116183.3.2455_11_19.peg

5. dihydrofolate reductase, EC 1.5.1.3
   7,8-Dihydrofolate + NADP+ <-> Folate + NADPH  (cytosol)
   Genes: ECP03048167_RS08700 or ECP03048167_RS00065

6. Dihydrofolate Reductase, EC 1.5.1.3
   7,8-Dihydrofolate + H+ + NADPH <-> NADP+ + 5,6,7,8-Tetrahydrofolate  (cytosol)
   Genes: 1116183.3.13_12.peg

7. TetrahydrofolateL-glutamate gamma-ligase (ADP-forming), EC 6.3.2.17
   ATP + L-glutamate + 5,6,7,8-Tetrahydrofolate -> ADP + H+ + phosphate + Tetrahydrofolyl-[Glu](2)  (cytosol)
   Genes: 1116183.3.2455_11_19.peg

8. dihydropteroate synthase, EC 2.5.1.15
   2-Amino-4-hydroxy-6-hydroxymethyl-7,8-dihydropteridine diphosphate + 4-Aminobenzoate -> Dihydropteroate + Diphosphate  (cytosol)
   Genes: 1116183.3.3469.peg

9. Folylpolyglutamate Synthetase (10Fthf), EC 6.3.2.17
   10-Formyltetrahydrofolate + ATP + 4 L-glutamate -> 10-formyltetrahydrofolate-[Glu](5) + ADP + 3 H2O + H+ + phosphate  (cytosol)
   Genes: ECP03048167_RS12465 and ECP03048167_RS12465

10. alkaline phosphatase (Dihydroneopterin), EC 3.1.3.1
   7,8-dihydroneopterin 3-triphosphate(4-) + 3 H2O -> Dihydroneopterin + 2 H+ + 3 phosphate  (cytosol)
   Genes: ECP03048167_RS01905

11. dihydroneopterin aldolase, EC 4.1.2.25
   Dihydroneopterin -> 2-Amino-4-hydroxy-6-hydroxymethyl-7,8-dihydropteridine + glycolaldehyde  (cytosol)
   Genes: 1116183.3.3343_7.peg

12. 2-amino-4-hydroxy-6-hydroxymethyldihydropteridine diphosphokinase, EC 2.7.6.3
   2-Amino-4-hydroxy-6-hydroxymethyl-7,8-dihydropteridine + ATP -> 2-Amino-4-hydroxy-6-hydroxymethyl-7,8-dihydropteridine diphosphate + AMP + H+  (cytosol)
   Genes: 1116183.3.111.peg

13. Meso-diaminopimelate D-dehydrogenase, EC 1.4.1.16
   meso-2,6-Diaminoheptanedioate + H2O + NADP+ <-> H+ + L-2-Amino-6-oxopimelate + NADPH + Ammonium  (cytosol)
   Genes: 1116183.3.3019.peg

14. Dihydroneopterin triphosphate pyrophosphatase, EC 3.6.1.-
   7,8-dihydroneopterin 3-triphosphate(4-) + H2O -> Dihydroneopterin monophosphate + H+ + Diphosphate  (cytosol)

15. Dihydroneopterin monophosphate dephosphorylase, EC 3.6.1.-
   Dihydroneopterin monophosphate + H2O -> Dihydroneopterin + phosphate  (cytosol)

16. 5-Formethyltetrahydrofolate Cyclo-Ligase, EC 6.3.3.2
   5-formyltetrahydrofolate(2-) + ATP -> ADP + 5,10-Methenyltetrahydrofolate + phosphate  (cytosol)
   Genes: ECP03048167_RS16165

17. Methenyltetrahydrofolate Cyclohydrolase, EC 3.5.4.9
   H2O + 5,10-Methenyltetrahydrofolate <-> 10-Formyltetrahydrofolate + H+  (cytosol)
   Genes: ECP03048167_RS02675 and ECP03048167_RS02675

18. formyltetrahydrofolate deformylase, EC 3.5.1.10
   10-Formyltetrahydrofolate + H2O -> Formate + H+ + 5,6,7,8-Tetrahydrofolate  (cytosol)
   Genes: ECP03048167_RS06570

19. Methylenetetrahydrofolate Dehydrogenase (NADP), EC 1.5.1.5
   5,10-Methylenetetrahydrofolate + NADP+ <-> 5,10-Methenyltetrahydrofolate + NADPH  (cytosol)
   Genes: ECP03048167_RS02675 and ECP03048167_RS02675

20. methylenetetrahydrofolate reductase NADPH2, EC 1.5.1.20
   5-Methyltetrahydrofolate + NADP+ <-> 2 H+ + 5,10-Methylenetetrahydrofolate + NADPH  (cytosol)
   Genes: ECP03048167_RS22040

21. GTP 7, 8-8, 9-Dihydrolase, EC 3.5.4.16
   GTP + H2O -> Formamidopyrimidine nucleoside triphosphate  (cytosol)
   Genes: ECP03048167_RS11675

22. Formamidopyrimidine Nucleoside Triphosphate 7, 8-8, 9-Dihydrolase, EC 3.5.4.16
   Formamidopyrimidine nucleoside triphosphate + H2O -> 2,5-Diaminopyrimidine nucleoside triphosphate + Formate + H+  (cytosol)
   Genes: ECP03048167_RS11675

23. GTP 7, 8-8, 9-Dihydrolase, EC 3.5.4.16
   2,5-Diaminopyrimidine nucleoside triphosphate -> 2,5-Diamino-6-(5-triphosphoryl-3,4-trihydroxy-2-oxopentyl)- amino-4-oxopyrimidine  (cytosol)
   Genes: ECP03048167_RS11675

24. 2-Amino-4-Hydroxy-6- (Erythro-1, 2, 3-Trihydroxypropyl) Dihydropteridine Triphosphate 7, 8-8, 9-Dihydrolase, EC 3.5.4.16
   7,8-dihydroneopterin 3-triphosphate(4-) + H2O -> 2,5-Diamino-6-(5-triphosphoryl-3,4-trihydroxy-2-oxopentyl)- amino-4-oxopyrimidine  (cytosol)
   Genes: ECP03048167_RS11675

Genes: 1116183.3.1109.peg, 1116183.3.1932_22.peg, 1116183.3.3633_21.peg, ECP03048167_RS01905, 1116183.3.3019.peg, ECP03048167_RS08700, ECP03048167_RS00065, 1116183.3.13_12.peg, 1116183.3.2455_11_19.peg, 1116183.3.3343_7.peg, ECP03048167_RS17620, 1116183.3.3469.peg, ECP03048167_RS12465, ECP03048167_RS16165, ECP03048167_RS06570, 1116183.3.111.peg, ECP03048167_RS22040, ECP03048167_RS02675, ECP03048167_RS11675